One subsystem of Pseudomonas_E_yamanorum_MAG_01_testmultiplegenomes (TheMEMOLab/SalmonMicrobialGenomeAtlas_SMGA), a genome-scale metabolic model of an organism or community that the file does not name: 48 reactions and 30 genes.

- AMP + ATP <-> 2 ADP in the cytosol. Adenylate Kinase (EC 2.7.4.3), encoded by Pseudomonas_E_yamanorum_MAG_01__testmultiplegenomes.RAST.CDS.691.
- AMP + triphosphate(5-) <-> ADP + Diphosphate in the cytosol. adenylate kinase (Inorganic triphosphate) (EC 2.7.4.3), encoded by Pseudomonas_E_yamanorum_MAG_01__testmultiplegenomes.RAST.CDS.691.
- ATP -> 3,5-cyclic AMP(1-) + Diphosphate in the cytosol. Adenylate Cyclase (EC 4.6.1.1), encoded by Pseudomonas_E_yamanorum_MAG_01__testmultiplegenomes.RAST.CDS.3314 or Pseudomonas_E_yamanorum_MAG_01__testmultiplegenomes.RAST.CDS.3313.
- 3,5-cyclic AMP(1-) + H2O -> AMP + H+ in the cytosol. 3, 5-Cyclic-Nucleotide Phosphodiesterase (EC 3.1.4.17, 3.1.4.53), encoded by Pseudomonas_E_yamanorum_MAG_01__testmultiplegenomes.RAST.CDS.3215.
- AMP + H2O -> Adenine + alpha-D-Ribose 5-phosphate in the cytosol. AMP nucleosidase (EC 3.2.2.4), encoded by Pseudomonas_E_yamanorum_MAG_01__testmultiplegenomes.RAST.CDS.2204.
- H2O + adenosine 3,5-bismonophosphate(4-) -> AMP + phosphate in the cytosol. 3, 5-Bisphosphate Nucleotidase (EC 3.1.3.7, 3.1.3.97), encoded by Pseudomonas_E_yamanorum_MAG_01__testmultiplegenomes.RAST.CDS.2863.
- CMP + H2O -> cytosine + alpha-D-Ribose 5-phosphate in the cytosol. CMP nucleosidase (EC 3.2.2.10), encoded by Pseudomonas_E_yamanorum_MAG_01__testmultiplegenomes.RAST.CDS.2845.
- ATP + CMP <-> ADP + CDP in the cytosol. Cytidylate Kinase (CMP) (EC 2.7.4.14, 2.7.4.25), encoded by Pseudomonas_E_yamanorum_MAG_01__testmultiplegenomes.RAST.CDS.2130.
- CDP + H2O -> CMP + H+ + phosphate in the cytosol. CDP diphosphohydrolase, irreversible, encoded by Pseudomonas_E_yamanorum_MAG_01__testmultiplegenomes.RAST.CDS.3433.
- CDP + Reduced thioredoxin -> dCDP + H2O + Oxidized thioredoxin in the cytosol. Ribonucleoside-Diphosphate Reductase (CDP) (EC 1.17.4.1), encoded by Pseudomonas_E_yamanorum_MAG_01__testmultiplegenomes.RAST.CDS.3520 or Pseudomonas_E_yamanorum_MAG_01__testmultiplegenomes.RAST.CDS.968.
- ATP + dCMP <-> ADP + dCDP in the cytosol. Cytidylate Kinase (dCMP) (EC 2.7.4.13, 2.7.4.14, 2.7.4.25), encoded by Pseudomonas_E_yamanorum_MAG_01__testmultiplegenomes.RAST.CDS.2130.
- ATP + dCDP <-> ADP + dCTP in the cytosol. Nucleoside-Diphosphate Kinase (ATP:dCDP) (EC 2.7.4.6), no gene assigned.
- dCTP + H2O + H+ -> dUTP + Ammonium in the cytosol. dCTP deaminase (EC 3.5.4.13), encoded by Pseudomonas_E_yamanorum_MAG_01__testmultiplegenomes.RAST.CDS.3323.
- CTP + H2O + H+ -> Ammonium + UTP in the cytosol. dCTP deaminase (EC 3.5.4.13), encoded by Pseudomonas_E_yamanorum_MAG_01__testmultiplegenomes.RAST.CDS.3323.
- ATP + dGMP <-> ADP + dGDP in the cytosol. Deoxyguanylate Kinase (dGMP:ATP) (EC 2.7.4.12, 2.7.4.13, 2.7.4.8), encoded by Pseudomonas_E_yamanorum_MAG_01__testmultiplegenomes.RAST.CDS.1056.
- H2O + Inosine -> Hypoxanthine + D-ribose in the cytosol. Inosine hydrolase (EC 3.2.2.1, 3.2.2.2, 3.2.2.8), encoded by Pseudomonas_E_yamanorum_MAG_01__testmultiplegenomes.RAST.CDS.2543.
- H2O + Hypoxanthine + NAD+ -> H+ + NADH + Xanthine in the cytosol. hypoxanthine dehydrogenase (EC 1.17.1.4), encoded by Pseudomonas_E_yamanorum_MAG_01__testmultiplegenomes.RAST.CDS.1150.
- H2O + UDP -> H+ + phosphate + UMP in the cytosol. UDP diphosphohydrolase, irreversible, encoded by Pseudomonas_E_yamanorum_MAG_01__testmultiplegenomes.RAST.CDS.3433.
- ATP + UMP <-> ADP + UDP in the cytosol. UMP Kinase (EC 2.7.4.14, 2.7.4.22, 2.7.4.4), encoded by Pseudomonas_E_yamanorum_MAG_01__testmultiplegenomes.RAST.CDS.1889.
- dAMP(2-) + H2O -> 2-deoxyadenosine + phosphate in the cytosol. 5-Nucleotidase (dAMP) (EC 3.1.3.5, 3.1.3.89), encoded by Pseudomonas_E_yamanorum_MAG_01__testmultiplegenomes.RAST.CDS.1481.
- 2-deoxyadenosine + H2O + H+ -> Deoxyinosine + Ammonium in the cytosol. Deoxyadenosine Deaminase (EC 3.5.4.4), encoded by Pseudomonas_E_yamanorum_MAG_01__testmultiplegenomes.RAST.CDS.3504.
- AMP + H2O -> Adenosine + phosphate in the cytosol. 5-Nucleotidase (AMP) (EC 3.1.3.5), encoded by Pseudomonas_E_yamanorum_MAG_01__testmultiplegenomes.RAST.CDS.2861.
- Adenosine + ATP -> ADP + AMP + H+ in the cytosol. Adenosine Kinase (EC 2.7.1.20, 2.7.1.74), no gene assigned.
- dGMP + H2O -> Deoxyguanosine + phosphate in the cytosol. 5-Nucleotidase (dGMP) (EC 3.1.3.5, 3.1.3.89), encoded by Pseudomonas_E_yamanorum_MAG_01__testmultiplegenomes.RAST.CDS.1481.
- GTP + H2O -> GDP + H+ + phosphate in the cytosol. nucleoside-triphosphatase (GTP) (EC 3.6.1.15, 3.6.1.5, 3.6.5.1), encoded by Pseudomonas_E_yamanorum_MAG_01__testmultiplegenomes.RAST.CDS.1630.
- dITP(4-) + H2O -> 2-deoxyinosine 5-phosphate(2-) + H+ + Diphosphate in the cytosol. Nucleoside Triphosphate Pyrophosphorylase (dITP) (EC 3.6.1.-, 3.6.1.66), encoded by Pseudomonas_E_yamanorum_MAG_01__testmultiplegenomes.RAST.CDS.56.
- H2O + XTP -> H+ + Diphosphate + Xanthosine 5-phosphate in the cytosol. Nucleoside Triphosphate Pyrophosphorylase (XTP) (EC 3.6.1.-, 3.6.1.66), encoded by Pseudomonas_E_yamanorum_MAG_01__testmultiplegenomes.RAST.CDS.56.
- ATP + L-glutamine + H2O + Xanthosine 5-phosphate -> AMP + L-glutamate + GMP + 2 H+ + Diphosphate in the cytosol. GMP Synthase (EC 6.3.5.2), encoded by Pseudomonas_E_yamanorum_MAG_01__testmultiplegenomes.RAST.CDS.844 or Pseudomonas_E_yamanorum_MAG_01__testmultiplegenomes.RAST.CDS.844.
- ATP + GMP <-> ADP + GDP in the cytosol. Guanylate Kinase (GMP:ATP) (EC 2.7.4.8), encoded by Pseudomonas_E_yamanorum_MAG_01__testmultiplegenomes.RAST.CDS.1056.
- dATP + GMP <-> dADP + GDP in the cytosol. guanylate kinase (GMPdATP) (EC 2.7.4.8), encoded by Pseudomonas_E_yamanorum_MAG_01__testmultiplegenomes.RAST.CDS.1056.
- ATP + dAMP(2-) <-> ADP + dADP in the cytosol. ATP:AMP Phosphotransferase Ec:2.7.4.11, encoded by Pseudomonas_E_yamanorum_MAG_01__testmultiplegenomes.RAST.CDS.691.
- GMP + H2O -> Guanosine + phosphate in the cytosol. 5-Nucleotidase (GMP) (EC 3.1.3.5), encoded by Pseudomonas_E_yamanorum_MAG_01__testmultiplegenomes.RAST.CDS.1481.
- Guanosine + H2O -> Guanine + D-ribose in the cytosol. Guanosine ribohydrolase (EC 3.2.2.1, 3.2.2.8), encoded by Pseudomonas_E_yamanorum_MAG_01__testmultiplegenomes.RAST.CDS.2543.
- H2O + Xanthosine 5-phosphate -> phosphate + xanthosine in the cytosol. 5-Nucleotidase (XMP) (EC 3.1.3.5), encoded by Pseudomonas_E_yamanorum_MAG_01__testmultiplegenomes.RAST.CDS.1481.
- H2O + xanthosine -> D-ribose + Xanthine in the cytosol. Xanthosine hydrolase (EC 3.2.2.1), encoded by Pseudomonas_E_yamanorum_MAG_01__testmultiplegenomes.RAST.CDS.2543.
- ATP + H2O -> AMP + H+ + Diphosphate in the cytosol. Nucleoside triphosphate pyrophosphorylase (atp) (EC 3.6.1.8, 3.6.1.9), encoded by Pseudomonas_E_yamanorum_MAG_01__testmultiplegenomes.RAST.CDS.1441.
- H2O + ITP(3-) -> H+ + IMP + Diphosphate in the cytosol. Nucleoside Triphosphate Pyrophosphorylase (ITP) (EC 3.6.1.-, 3.6.1.8, 3.6.1.9), encoded by Pseudomonas_E_yamanorum_MAG_01__testmultiplegenomes.RAST.CDS.56.
- L-aspartate + GTP + IMP -> N6-(1,2-Dicarboxyethyl)-AMP + GDP + 2 H+ + phosphate in the cytosol. Adenylosuccinate Synthase (EC 6.3.4.4), encoded by Pseudomonas_E_yamanorum_MAG_01__testmultiplegenomes.RAST.CDS.2009.
- H2O + IMP + NAD+ -> H+ + NADH + Xanthosine 5-phosphate in the cytosol. IMP Dehydrogenase (EC 1.1.1.205), encoded by Pseudomonas_E_yamanorum_MAG_01__testmultiplegenomes.RAST.CDS.843.
- H2O + Guanosine 3,5-bis(diphosphate) -> GDP + Diphosphate in the cytosol. guanosine-3,5-bis(diphosphate) 3-diphosphatase (EC 3.1.7.2), encoded by Pseudomonas_E_yamanorum_MAG_01__testmultiplegenomes.RAST.CDS.1058.
- ADP + Reduced thioredoxin -> dADP + H2O + Oxidized thioredoxin in the cytosol. Ribonucleoside-Diphosphate Reductase (ADP) (EC 1.17.4.1), encoded by Pseudomonas_E_yamanorum_MAG_01__testmultiplegenomes.RAST.CDS.3520 or Pseudomonas_E_yamanorum_MAG_01__testmultiplegenomes.RAST.CDS.968.
- GDP + Reduced thioredoxin -> dGDP + H2O + Oxidized thioredoxin in the cytosol. Ribonucleoside-Diphosphate Reductase (GDP) (EC 1.17.4.1), encoded by (Pseudomonas_E_yamanorum_MAG_01__testmultiplegenomes.RAST.CDS.1472 or Pseudomonas_E_yamanorum_MAG_01__testmultiplegenomes.RAST.CDS.986) or Pseudomonas_E_yamanorum_MAG_01__testmultiplegenomes.RAST.CDS.3520 or Pseudomonas_E_yamanorum_MAG_01__testmultiplegenomes.RAST.CDS.968.
- GDP + glutaredoxin (reduced) -> dGDP + glutaredoxin (oxidized) + H2O in the cytosol. ribonucleoside-diphosphate reductase (GDP) (glutaredoxin), encoded by Pseudomonas_E_yamanorum_MAG_01__testmultiplegenomes.RAST.CDS.3438.
- Reduced thioredoxin + UDP -> dUDP + H2O + Oxidized thioredoxin in the cytosol. Ribonucleoside-Diphosphate Reductase (UDP) (EC 1.17.4.1), encoded by Pseudomonas_E_yamanorum_MAG_01__testmultiplegenomes.RAST.CDS.3520 or Pseudomonas_E_yamanorum_MAG_01__testmultiplegenomes.RAST.CDS.968.
- glutaredoxin (reduced) + UDP -> dUDP + glutaredoxin (oxidized) + H2O in the cytosol. ribonucleoside-diphosphate reductase (UDP) (glutaredoxin), encoded by Pseudomonas_E_yamanorum_MAG_01__testmultiplegenomes.RAST.CDS.3438.
- dUMP + 5,10-Methylenetetrahydrofolate -> 7,8-Dihydrofolate + dTMP in the cytosol. Thymidylate Synthase (EC 2.1.1.45), encoded by Pseudomonas_E_yamanorum_MAG_01__testmultiplegenomes.RAST.CDS.3171.
- ATP + dTMP -> ADP + dTDP in the cytosol. DTMP Kinase (EC 2.7.4.12, 2.7.4.13, 2.7.4.9), no gene assigned.
- ATP + dTDP <-> ADP + dTTP in the cytosol. Nucleoside-Diphosphate Kinase (ATP:dTDP) (EC 2.7.4.6), no gene assigned.

Subsystem: Nucleotide interconversion